One subsystem of EMBL GEMs Bifidobacterium choerinum LMG 10510, a genome-scale metabolic model of Bifidobacterium choerinum LMG 10510: 63 reactions and 29 genes.
The model file names no subsystems; reactions are grouped by the subsystem or pathway that their identifiers have in BiGG, VMH, KEGG or MetaCyc, so a group may be only a fragment of its pathway.

- Adenosine + H+ + H2O -> Inosine + Ammonium in the cytosol. Adenosine deaminase (EC 3.5.4.4), encoded by WP_051354911.1.
- H2O + Inosine -> Hypoxanthine + D-Ribose in the cytosol. Inosine hydrolase (EC 3.2.2.8), encoded by WP_024540674.1.
- Hypoxanthine + 5-Phospho-alpha-D-ribose 1-diphosphate -> IMP + Diphosphate in the cytosol. Hypoxanthine phosphoribosyltransferase (Hypoxanthine) (EC 2.4.2.8), encoded by WP_024540335.1.
- Deoxyinosine + Phosphate <-> 2-Deoxy-D-ribose 1-phosphate + Hypoxanthine in the cytosol. Purine-nucleoside phosphorylase (Deoxyinosine) (EC 2.4.2.4), no gene assigned.
- Deoxyadenosine + Phosphate <-> 2-Deoxy-D-ribose 1-phosphate + Adenine in the cytosol. Purine-nucleoside phosphorylase (Deoxyadenosine) (EC 2.4.2.1), no gene assigned.
- Adenine + 5-Phospho-alpha-D-ribose 1-diphosphate -> AMP + Diphosphate in the cytosol. Adenine phosphoribosyltransferase (EC 2.4.2.8), encoded by WP_024540397.1.
- Adenosine + Phosphate <-> Adenine + Alpha-D-Ribose 1-phosphate in the cytosol. Purine-nucleoside phosphorylase (Adenosine) (EC 2.4.2.1), no gene assigned.
- Guanosine + Phosphate <-> Guanine + Alpha-D-Ribose 1-phosphate in the cytosol. Purine-nucleoside phosphorylase (Guanosine) (EC 2.4.2.15), no gene assigned.
- Guanine + 5-Phospho-alpha-D-ribose 1-diphosphate -> GMP + Diphosphate in the cytosol. Guanine phosphoribosyltransferase (EC 2.4.2.8), encoded by WP_024540335.1.
- ATP + GMP <-> ADP + GDP in the cytosol. Guanylate kinase (GMP:ATP) (EC 2.7.4.8), encoded by WP_029675408.1.
- AMP + ATP <-> 2 ADP in the cytosol. Adenylate kinase (EC 2.7.4.3), encoded by WP_024540956.1.
- AMP + GTP <-> ADP + GDP in the cytosol. Adentylate kinase (GTP) (EC 2.7.4.4), encoded by WP_024540956.1.
- Adenosine + ATP -> ADP + AMP + H+ in the cytosol. Adenosine kinase (EC 2.7.1.74), encoded by WP_024540956.1.
- 2 ATP + H+ -> P1,P4-Bis(5'-adenosyl) tetraphosphate + Diphosphate in the cytosol. Ap4A synthetase (EC 2.7.7), encoded by WP_081707954.1.
- P1,P4-Bis(5'-adenosyl) tetraphosphate + H2O -> 2 ADP + 2 H+ in the cytosol. Ap4A hydrolase (EC 3.6.1.41), no gene assigned.
- ATP + H+ + H2O -> ITP + Ammonium in the cytosol. ATP amine hydrolysis (spontaneous) (EC 3.5.4.18), spontaneous (no gene).
- AMP + ITP <-> ADP + IDP in the cytosol. Adentylate kinase (ITP), encoded by WP_024540956.1.
- H2O + ITP -> H+ + IMP + Diphosphate in the cytosol. Nucleoside triphosphate pyrophosphorylase (itp) (EC 3.6.1.8), encoded by WP_024541072.1.
- Cytosine + H+ + H2O -> Ammonium + Uracil in the cytosol. Cytosine deaminase (EC 3.5.4.1), encoded by WP_024540195.1.
- 5-Phospho-alpha-D-ribose 1-diphosphate + Uracil -> Diphosphate + UMP in the cytosol. Uracil phosphoribosyltransferase (EC 2.4.2.9), encoded by WP_024541415.1.
- H2O + UMP -> Phosphate + Uridine in the cytosol. 5'-nucleotidase (UMP) (EC 3.1.3.5), encoded by WP_024541527.1.
- ATP + UMP <-> ADP + UDP in the cytosol. UMP kinase (EC 2.7.4.4), encoded by WP_024540405.1 or WP_024541292.1.
- ATP + CMP <-> ADP + CDP in the cytosol. Cytidylate kinase (CMP) (EC 2.7.4.25), encoded by WP_024540405.1.
- CDP + Reduced thioredoxin -> DCDP + H2O + Oxidized thioredoxin in the cytosol. Ribonucleoside-diphosphate reductase (CDP) (EC 1.17.4.1), encoded by WP_024541030.1 and WP_051354876.1.
- ATP + DCMP <-> ADP + DCDP in the cytosol. Cytidylate kinase (dCMP) (EC 2.7.4.25), encoded by WP_024540405.1.
- ATP + DCDP <-> ADP + DCTP in the cytosol. Nucleoside-diphosphate kinase (ATP:dCDP) (EC 2.7.4.6), no gene assigned.
- DCTP + H+ + H2O -> DUTP + Ammonium in the cytosol. DCTP deaminase (EC 3.5.4.13), encoded by WP_024540192.1.
- DUTP + H2O -> DUMP + H+ + Diphosphate in the cytosol. DUTP diphosphatase (EC 3.6.1.23), encoded by WP_024540511.1.
- DUMP + H2O -> Deoxyuridine + Phosphate in the cytosol. 5'-nucleotidase (dUMP) (EC 3.1.3.89), encoded by WP_024541527.1.
- ATP + Deoxyuridine -> ADP + DUMP + H+ in the cytosol. Deoxyuridine kinase (ATP:Deoxyuridine) (EC 2.7.1.21), no gene assigned.
- DUMP + 5,10-Methylenetetrahydrofolate -> 7,8-Dihydrofolate + DTMP in the cytosol. Thymidylate synthase (EC 2.1.1.45), encoded by WP_024540906.1 or WP_024541125.1.
- ATP + DTMP <-> ADP + DTDP in the cytosol. DTMP kinase (EC 2.7.4.9), encoded by WP_024541649.1.
- ATP + DTDP <-> ADP + DTTP in the cytosol. Nucleoside-diphosphate kinase (ATP:dTDP) (EC 2.7.4.6), no gene assigned.
- DTTP + H2O -> DTMP + H+ + Diphosphate in the cytosol. Nucleoside triphosphate pyrophosphorylase (dttp) (EC 3.6.1.19), encoded by WP_024540824.1.
- DTMP + H2O -> Phosphate + Thymidine in the cytosol. 5'-nucleotidase (dTMP) (EC 3.1.3.89), encoded by WP_024541527.1.
- ATP + Thymidine -> ADP + DTMP + H+ in the cytosol. Thymidine kinase (ATP:thymidine) (EC 2.7.1.21), no gene assigned.
- ATP + DUMP <-> ADP + DUDP in the cytosol. Uridylate kinase (dUMP) (EC 2.7.4.9), encoded by WP_024541649.1.
- DCTP + H2O -> DCMP + H+ + Diphosphate in the cytosol. Nucleoside triphosphate pyrophosphorylase (dctp) (EC 3.6.1.65), encoded by WP_024540824.1 or WP_033491469.1.
- Deoxyadenosine + H+ + H2O -> Deoxyinosine + Ammonium in the cytosol. Deoxyadenosine deaminase (EC 3.5.4.4), encoded by WP_051354911.1.
- GTP + 2 H2O -> GMP + 2 H+ + 2 Phosphate in the cytosol. GTP diphosphohydrolase (EC 3.6.1.5), encoded by WP_024540510.1.
- GTP + H+ + H2O -> Ammonium + XTP in the cytosol. GTP amine hydrolysis (spontaneous), spontaneous (no gene).
- H2O + XTP -> H+ + Diphosphate + Xanthosine 5'-phosphate in the cytosol. Nucleoside triphosphate pyrophosphorylase (xtp) (EC 3.6.1.66), encoded by WP_024541072.1.
- ATP + UDP <-> ADP + UTP in the cytosol. Nucleoside-diphosphate kinase (ATP:UDP) (EC 2.7.4.6), no gene assigned.
- H2O + UTP -> H+ + Diphosphate + UMP in the cytosol. Nucleoside triphosphate pyrophosphorylase (utp) (EC 3.6.1.8), encoded by WP_024540824.1.
- Reduced thioredoxin + UTP -> DUTP + H2O + Oxidized thioredoxin in the cytosol. Ribonucleoside triphosphate reductase  UTP (EC 1.17.4.2), encoded by WP_024541080.1 or WP_024541139.1.
- ATP + H+ + Nicotinate D-ribonucleotide <-> Deamino-NAD+ + Diphosphate in the cytosol. Nicotinate-nucleotide adenylyltransferase (EC 2.7.7.18), encoded by WP_024540888.1.
- CMP + H2O -> Cytidine + Phosphate in the cytosol. 5'-nucleotidase (CMP) (EC 3.1.3.91), no gene assigned.
- GTP + H2O -> GMP + H+ + Diphosphate in the cytosol. Nucleoside triphosphate pyrophosphorylase (gtp) (EC 3.6.1.8), encoded by WP_024540824.1 or WP_033491469.1.
- CTP + H2O -> CMP + H+ + Diphosphate in the cytosol. Nucleoside triphosphate pyrophosphorylase (ctp) (EC 3.6.1.8), encoded by WP_024540824.1 or WP_033491469.1.
- ATP + H2O -> AMP + H+ + Diphosphate in the cytosol. Nucleoside triphosphate pyrophosphorylase (atp) (EC 3.6.1.8), encoded by WP_024540824.1.
- GTP + H2O -> Guanosine + Inorganic triphosphate in the cytosol. Nucleoside triphosphate tripolyhydrolase, encoded by WP_024540731.1.
- GDP + Reduced thioredoxin -> DGDP + H2O + Oxidized thioredoxin in the cytosol. Ribonucleoside-diphosphate reductase (GDP) (EC 1.17.4.1), encoded by WP_024541030.1 and WP_051354876.1.
- ATP + DGMP <-> ADP + DGDP in the cytosol. Deoxyguanylate kinase (dGMP:ATP) (EC 2.7.4.8), encoded by WP_029675408.1.
- ATP + DGDP <-> ADP + DGTP in the cytosol. Nucleoside-diphosphate kinase (ATP:dGDP) (EC 2.7.4.6), no gene assigned.
- DGTP + H2O -> DGMP + H+ + Diphosphate in the cytosol. Nucleoside triphosphate pyrophosphorylase (dgtp) (EC 3.6.1.19), encoded by WP_024540824.1 or WP_033491469.1.
- DGTP + H2O -> Deoxyguanosine + Inorganic triphosphate in the cytosol. Nucleoside triphosphate tripolyhydrolase (EC 3.1.5.1), encoded by WP_024540731.1.
- Reduced thioredoxin + UDP -> DUDP + H2O + Oxidized thioredoxin in the cytosol. Ribonucleoside-diphosphate reductase (UDP) (EC 1.17.4.1), no gene assigned.
- ATP + Reduced thioredoxin -> DATP + H2O + Oxidized thioredoxin in the cytosol. Ribonucleoside triphosphate reductase  ATP (EC 1.17.4.2), encoded by WP_024541080.1 or WP_024541139.1.
- DATP + H2O -> DAMP + H+ + Diphosphate in the cytosol. Nucleoside triphosphate pyrophosphorylase (datp) (EC 3.6.1.19), encoded by WP_024540824.1.
- ATP + DAMP <-> ADP + DADP in the cytosol. Deoxyadenylate kinase (EC 2.7.4.3), encoded by WP_024540179.1 or WP_024540956.1.
- GTP + Reduced thioredoxin -> DGTP + H2O + Oxidized thioredoxin in the cytosol. Ribonucleoside triphosphate reductase  GTP (EC 1.17.4.2), encoded by WP_024541080.1 or WP_024541139.1.
- CTP + Reduced thioredoxin -> DCTP + H2O + Oxidized thioredoxin in the cytosol. Ribonucleoside triphosphate reductase  CTP (EC 1.17.4.2), encoded by WP_024541080.1 or WP_024541139.1.
- 5-Phospho-alpha-D-ribose 1-diphosphate + Xanthine -> Diphosphate + Xanthosine 5'-phosphate in the cytosol. Xanthine phosphoribosyltransferase (EC 2.4.2.8), encoded by WP_024540447.1.

Subsystem: Nucleotide Salvage Pathway